Pathway: Lysine biosynthesis - Yersinia enterocolitica (type O:5) YE53/03
KEGG pathway yee00300
Organism: Yersinia enterocolitica (type O:5) YE53/03 (Prokaryotes > Bacteria > Enterobacteria > Yersinia)
The steps and any description are KEGG's general ones. This genome's genes are matched to them by orthology.
Class: Metabolism > Amino acid metabolism

[Lysine biosynthesis, succinyl-DAP pathway, aspartate => lysine (module M00016, complete in this genome)]
(1) L-Aspartate => 4-Phospho-L-aspartate. ATP + L-Aspartate <=> ADP + 4-Phospho-L-aspartate (R00480, EC 2.7.2.4). Catalysed by aspartate kinase: apk (YE5303_00091); bifunctional aspartokinase / homoserine dehydrogenase 1: thrA1 (YE5303_27361); bifunctional aspartokinase / homoserine dehydrogenase 2: metL (YE5303_42351).
(2) 4-Phospho-L-aspartate => L-Aspartate 4-semialdehyde. L-Aspartate 4-semialdehyde + Orthophosphate + NADP+ <=> 4-Phospho-L-aspartate + NADPH + H+ (R02291, EC 1.2.1.11). Catalysed by aspartate-semialdehyde dehydrogenase: asd (YE5303_38491).
(3) L-Aspartate 4-semialdehyde => (2S,4S)-4-Hydroxy-2,3,4,5-tetrahydrodipicolinate. L-Aspartate 4-semialdehyde + Pyruvate <=> (2S,4S)-4-Hydroxy-2,3,4,5-tetrahydrodipicolinate + H2O (R10147, EC 4.3.3.7). Catalysed by 4-hydroxy-tetrahydrodipicolinate synthase: dapA (YE5303_08851).
(4) (2S,4S)-4-Hydroxy-2,3,4,5-tetrahydrodipicolinate => 2,3,4,5-Tetrahydrodipicolinate. 2,3,4,5-Tetrahydrodipicolinate + NAD+ + H2O <=> (2S,4S)-4-Hydroxy-2,3,4,5-tetrahydrodipicolinate + NADH + H+ (R04198, EC 1.17.1.8). Catalysed by 4-hydroxy-tetrahydrodipicolinate reductase: b0031 (YE5303_27171). Alternatively: 2,3,4,5-Tetrahydrodipicolinate + NADP+ + H2O <=> (2S,4S)-4-Hydroxy-2,3,4,5-tetrahydrodipicolinate + NADPH + H+ (R04199, EC 1.17.1.8). Catalysed by 4-hydroxy-tetrahydrodipicolinate reductase: b0031.
(5) 2,3,4,5-Tetrahydrodipicolinate => N-Succinyl-2-L-amino-6-oxoheptanedioate. Succinyl-CoA + 2,3,4,5-Tetrahydrodipicolinate + H2O <=> CoA + N-Succinyl-2-L-amino-6-oxoheptanedioate (R04365, EC 2.3.1.117). Catalysed by 2,3,4,5-tetrahydropyridine-2,6-dicarboxylate N-succinyltransferase: dapD (YE5303_06061).
(6) N-Succinyl-2-L-amino-6-oxoheptanedioate <=> N-Succinyl-LL-2,6-diaminoheptanedioate. N-Succinyl-LL-2,6-diaminoheptanedioate + 2-Oxoglutarate <=> N-Succinyl-2-L-amino-6-oxoheptanedioate + L-Glutamate (R04475, EC 2.6.1.17). Catalysed by acetylornithine/N-succinyldiaminopimelate aminotransferase: argD (YE5303_37901).
(7) N-Succinyl-LL-2,6-diaminoheptanedioate => LL-2,6-Diaminoheptanedioate. N-Succinyl-LL-2,6-diaminoheptanedioate + H2O <=> Succinate + LL-2,6-Diaminoheptanedioate (R02734, EC 3.5.1.18). Catalysed by succinyl-diaminopimelate desuccinylase: dapE (YE5303_08941).
(8) LL-2,6-Diaminoheptanedioate <=> meso-2,6-Diaminoheptanedioate (R02735, EC 5.1.1.7). Catalysed by diaminopimelate epimerase: dapF (YE5303_41331).
(9) meso-2,6-Diaminoheptanedioate => L-Lysine. meso-2,6-Diaminoheptanedioate <=> L-Lysine + CO2 (R00451, EC 4.1.1.20). Catalysed by diaminopimelate decarboxylase: lysA (YE5303_05681).

[Further reactions]
meso-2,6-Diaminoheptanedioate => UDP-N-acetylmuramoyl-L-alanyl-gamma-D-glutamyl-meso-2,6-diaminopimelate. ATP + UDP-N-acetylmuramoyl-L-alanyl-D-glutamate + meso-2,6-Diaminoheptanedioate <=> ADP + Orthophosphate + UDP-N-acetylmuramoyl-L-alanyl-gamma-D-glutamyl-meso-2,6-diaminopimelate (R02788, EC 6.3.2.13). Catalysed by UDP-N-acetylmuramoyl-L-alanyl-D-glutamate--2,6-diaminopimelate ligase: murE (YE5303_26731).
UDP-N-acetylmuramoyl-L-alanyl-gamma-D-glutamyl-meso-2,6-diaminopimelate => UDP-N-acetylmuramoyl-L-alanyl-D-glutamyl-6-carboxy-L-lysyl-D-alanyl-D-alanine. ATP + UDP-N-acetylmuramoyl-L-alanyl-gamma-D-glutamyl-meso-2,6-diaminopimelate + D-Alanyl-D-alanine <=> ADP + Orthophosphate + UDP-N-acetylmuramoyl-L-alanyl-D-glutamyl-6-carboxy-L-lysyl-D-alanyl-D-alanine (R04617, EC 6.3.2.10). Catalysed by UDP-N-acetylmuramoyl-tripeptide--D-alanyl-D-alanine ligase: mra (YE5303_26721).
L-Homoserine <=> L-Aspartate 4-semialdehyde. L-Homoserine + NAD+ <=> L-Aspartate 4-semialdehyde + NADH + H+ (R01773, EC 1.1.1.3). Catalysed by bifunctional aspartokinase / homoserine dehydrogenase 1: thrA1; bifunctional aspartokinase / homoserine dehydrogenase 2: metL.
L-Homoserine <=> L-Aspartate 4-semialdehyde. L-Homoserine + NADP+ <=> L-Aspartate 4-semialdehyde + NADPH + H+ (R01775, EC 1.1.1.3). Catalysed by bifunctional aspartokinase / homoserine dehydrogenase 1: thrA1; bifunctional aspartokinase / homoserine dehydrogenase 2: metL.

[Modules complete in this genome]
Lysine biosynthesis, succinyl-DAP pathway, aspartate => lysine (M00016)
